AGORA 1.03 Prevotella intermedia 17: Heme synthesis
Organism: Prevotella intermedia 17
5 reactions.

1. Ferrochelatase, Cytosol
   Fe2+ + Protoporphyrin => 2 proton + Protoheme  (cytosol)

2. glutamate-1-semialdehyde aminotransferase, EC 5.4.3.8
   L-Glutamate 1-semialdehyde <=> 5-Amino-4-oxopentanoate  (cytosol)

3. Porphobilinogen Synthase, EC 4.2.1.24
   2 5-Amino-4-oxopentanoate => 2 Water + proton + Porphobilinogen  (cytosol)

4. Hydroxymethylbilane Synthase, EC 2.5.1.61, 4.3.1.8
   Water + 4 Porphobilinogen => Hydroxymethylbilane + 4 Ammonium  (cytosol)

5. Uroporphyrinogen-Iii Synthase, EC 4.2.1.75
   Hydroxymethylbilane => Water + Uroporphyrinogen III  (cytosol)